SRR9206360.asm1 (Gibbons-Lab/2021_microbiome_course_data): Nitrogen metabolism
Organism: an organism or community that the file does not name
14 reactions and 11 genes.
The model file names no subsystems; reactions are grouped by the subsystem or pathway that their identifiers have in BiGG, VMH, KEGG or MetaCyc, so a group may be only a fragment of its pathway.

1. Agmatine deaminase (AGMDA), EC 3.5.3.12
   Agmatine + H2O → N-Carbamoylputrescine + Ammonium  (cytosol)
   Genes: k141_80_25

2. N-carbamoylputrescine amidohydrolase (CBPAH)
   N-Carbamoylputrescine + 2 H2O + H+ → Bicarbonate + Ammonium + Putrescine  (cytosol)
   Genes: k141_80_26

3. Allantoinase (ALLTN), EC 3.5.2.5
   Allantoin + H2O → Allantoate + H+  (cytosol)
   Genes: k141_50_46 or k141_79_62

4. Glycine cleavage system, cytosol (GLYCL_2), EC 1.4.4.2, 1.8.1.4, 2.1.2.10
   CO2 + 5,10-Methylenetetrahydrofolate + NADH + Ammonium → Glycine + NAD+ + 5,6,7,8-Tetrahydrofolate  (cytosol)
   Genes: k141_52_99

5. NADH:flavorubredoxin oxidoreductase (NHFRBO), EC 1.7.1.14
   H+ + NADH + 2 Nitric oxide → H2O + Nitrous oxide + NAD+  (cytosol)
   Genes: k141_29_15

6. Nitrous oxide reductase (nadh) (N2OR), EC 1.7.99.6
   H+ + Nitrous oxide + NADH → H2O + Nitrogen + NAD+  (cytosol)
   Genes: k141_75_286

7. Nitrite Reductase (NADPH) (NTRIR2y), EC 1.7.1.4
   5 H+ + 3 NADPH + Nitrite → 2 H2O + 3 NADP+ + Ammonium  (cytosol)
   Genes: k141_62_28

8. Nitrite Reductase (Ubiquinole-8, periplasm) (NTRIR3pp)
   2 H+ [periplasm] + Nitrite [periplasm] + 3 Ubiquinol-8 [cytosol] → 2 H2O [periplasm] + Ammonium [periplasm] + 3 Ubiquinone-8 [cytosol]
   Genes: k141_40_65

9. Nitrite Reductase (Menaquinole-8, periplasm) (NTRIR4pp)
   2 H+ [periplasm] + 3 Menaquinol 8 [cytosol] + Nitrite [periplasm] → 2 H2O [periplasm] + 3 Menaquinone 8 [cytosol] + Ammonium [periplasm]
   Genes: k141_40_65

10. Nitrite reductase (NADH) (NTRIRx)
   4 H+ + 3 NADH + Nitrite → H2O + 3 NAD+ + Ammonium hydroxide  (cytosol)
   Genes: k141_62_28

11. Nitrite reductase (NADPH) (NTRIRy), EC 1.7.1.4
   4 H+ + 3 NADPH + Nitrite → H2O + 3 NADP+ + Ammonium hydroxide  (cytosol)
   Genes: k141_62_28

12. Ureidoglycolate hydrolase (UGLYCH), EC 3.5.1.116, 3.5.3.19
   H2O + 2 H+ + (-)-Ureidoglycolate → CO2 + Glyoxylate + 2 Ammonium  (cytosol)

13. Glutamate dehydrogenase (NAD) (GDH1), EC 1.4.1.2, 1.4.1.3, 1.4.1.4
   L-Glutamate + H2O + NAD+ ⇌ 2-Oxoglutarate + 2 H+ + NADH + Ammonia  (cytosol)
   Genes: k141_24_55

14. L-glutamate ferredoxin oxidoreductase (GLMS_syn), EC 1.4.7.1
   2-Oxoglutarate + 2 Reduced ferredoxin + L-Glutamine + 2 H+ → 2 Oxidized ferredoxin + 2 L-Glutamate  (cytosol)
   Genes: k141_75_110

Genes: k141_80_25, k141_50_46, k141_79_62, k141_80_26, k141_24_55, k141_75_110, k141_52_99, k141_75_286, k141_29_15, k141_62_28, k141_40_65